Glycolysis / Gluconeogenesis in Bifidobacterium longum subsp. infantis
Subsystem of Bifidobacterium longum infantis ATCC 15697 (cgj-tang/MAMBO_MCMC_run), a genome-scale metabolic model of Bifidobacterium longum subsp. infantis. It holds 18 reactions and 19 genes.
The model file names no subsystems; reactions are grouped by the subsystem or pathway that their identifiers have in BiGG, VMH, KEGG or MetaCyc, so a group may be only a fragment of its pathway.

reaction | equation | compartment | EC | gene rule | PMID
aldehyde dehydrogenase D glyceraldehyde NAD | D-Glyceraldehyde + Water + Nicotinamide adenine dinucleotide -> D-glycerate + 2 proton + Nicotinamide adenine dinucleotide - reduced | cytosol | - | 0000000.0.peg.1971 [g11] | -
enolase | D-Glycerate 2-phosphate <-> Water + Phosphoenolpyruvate | cytosol | 4.2.1.11 | 391904.5.peg.1842 [g181] | -
pyruvate kinase | ADP + proton + Phosphoenolpyruvate -> ATP + pyruvate | cytosol | 3.4.2.1 | 0000000.0.peg.1751 [g383] | -
L-lactate dehydrogenase | (S)-lactate + Nicotinamide adenine dinucleotide <-> proton + Nicotinamide adenine dinucleotide - reduced + pyruvate | cytosol | 1.1.1.27 | 0000000.0.peg.1085 [g290] or 0000000.0.peg.841 [g291] | -
beta-D-Glucose 6-phosphate ketol-isomerase | beta-D-glucose 6-phosphate <-> D-Fructose 6-phosphate | cytosol | 5.3.1.9 | 0000000.0.peg.419 [g205] | -
phosphofructokinase | ATP + D-Fructose 6-phosphate -> ADP + D-Fructose 1,6-bisphosphate + proton | cytosol | 2.7.1.11 | - | -
fructose-bisphosphate aldolase | D-Fructose 1,6-bisphosphate <-> Dihydroxyacetone phosphate + Glyceraldehyde 3-phosphate | cytosol | 4.1.2.13 | 391904.5.peg.121 [g187] | -
triose-phosphate isomerase | Dihydroxyacetone phosphate <-> Glyceraldehyde 3-phosphate | cytosol | 5.3.1.1 | 391904.5.peg.1083 [g433] | -
glyceraldehyde-3-phosphate dehydrogenase | Glyceraldehyde 3-phosphate + Nicotinamide adenine dinucleotide + hydrogenphosphate <-> 3-Phospho-D-glyceroyl phosphate + proton + Nicotinamide adenine dinucleotide - reduced | cytosol | 1.2.1.12 | 391904.5.peg.903 [g210] | -
acylphosphatase | 3-Phospho-D-glyceroyl phosphate + Water -> 3-Phospho-D-glycerate + proton + hydrogenphosphate | cytosol | 3.6.1.7 | 0000000.0.peg.821 [g32] | -
phosphoglycerate kinase | 3-Phospho-D-glycerate + ATP <-> 3-Phospho-D-glyceroyl phosphate + ADP | cytosol | 2.7.2.3 | 391904.8.peg.1110 [g343] | -
phosphoglycerate mutase | D-Glycerate 2-phosphate <-> 3-Phospho-D-glycerate | cytosol | 5.4.2.1 | 391904.5.peg.2164 [g346] | -
glucose-6-phosphate isomerase | D-Glucose 6-phosphate <-> D-Fructose 6-phosphate | cytosol | 5.3.1.9 | 391904.5.peg.419 [g342] | -
glycine-cleavage complex | Dihydrolipolprotein + Nicotinamide adenine dinucleotide -> proton + Lipoylprotein + Nicotinamide adenine dinucleotide - reduced | cytosol | 1.8.1.4 | 0000000.0.peg.1896 [g214] or 0000000.0.peg.2092 [g213] or 0000000.0.peg.2092 [g213] | -
glucose-1-phosphate adenylyltransferase | ATP + D-Glucose 1-phosphate + proton -> ADP alpha-D-glucoside(2-) + Diphosphate | cytosol | 2.7.7.27 | 0000000.0.peg.1602 [g219] | -
Polyphosphate glucokinase (EC 2.7.1.63) | D-glucose + triphosphate(5-) -> D-Glucose 6-phosphate + proton + Diphosphate | cytosol | - | 391904.5.peg.718 [g220] | -
hexokinase (D-glucose:ATP) | ATP + D-glucose -> ADP + D-Glucose 6-phosphate + proton | cytosol | 1.1.1.35 | 391904.5.peg.549 [g251] | -
pyruvate dehydrogenase (dihydrolipoamide dehydrogenase) | dihydrolipoamide + Nicotinamide adenine dinucleotide -> proton + lipoamide + Nicotinamide adenine dinucleotide - reduced | cytosol | 1.8.1.4 | 0000000.0.peg.1896 [g214] or 0000000.0.peg.2197 [g336] | -